256466.0 (lanl/friendlyNets): Biotin metabolism
Organism: Pseudomonas japonica
7 reactions and 5 genes.
The model file names no subsystems; reactions are grouped by the subsystem or pathway that their identifiers have in BiGG, VMH, KEGG or MetaCyc, so a group may be only a fragment of its pathway.

1. Biotin:CoA ligase (AMP-forming), EC 6.2.1.11, 6.3.4.10, 6.3.4.11
   BIOT + ATP -> PPi + Biotinyl-5-AMP  (cytosol)
   Genes: SNT35867.1

2. Biotinyl-5'-AMP:apo-[carboxylase] ligase (AMP-forming), EC 6.3.4.10, 6.3.4.11, 6.3.4.15
   Biotinyl-5-AMP + Apo-[carboxylase] <-> AMP + H+ + Holo-[carboxylase]  (cytosol)
   Genes: SNT35867.1

3. 6-Carboxyhexanoyl-CoA:L-alanine C-carboxyhexanoyltransferase (decarboxylating), EC 2.3.1.47
   Pimeloyl-CoA + L-Alanine + H+ -> CoA + CO2 + 8-Amino-7-oxononanoate  (cytosol)
   Genes: SNS75215.1

4. S-Adenosyl-L-methionine:8-amino-7-oxononanoate aminotransferase, EC 2.6.1.62
   8-Amino-7-oxononanoate + S-Adenosyl-L-methionine <-> 7-8-Diaminononanoate + S-Adenosyl-4-methylthio-2-oxobutanoate  (cytosol)
   Genes: SNR99474.1

5. 7,8-Diaminononanoate:carbon-dioxide cyclo-ligase, EC 6.3.3.3
   ATP + CO2 + 7-8-Diaminononanoate -> Dethiobiotin + ADP + Phosphate + 3 H+  (cytosol)
   Genes: SNS75311.1

6. pimelyl-[acyl-carrier protein] methyl ester hydrolase, EC 3.1.1.85
   O-[S-(6-methoxycarbonylhexanoyl)pantetheine-4'-phosphoryl]-L-serine(1-) residue + H2O <-> Methanol + 7-Hydroxy-7-oxoheptanoyl-[acyl-carrier protein]  (cytosol)
   Genes: SNS75246.1

7. RXN-11484, EC 2.3.1.47
   L-Alanine + H+ + 7-Hydroxy-7-oxoheptanoyl-[acyl-carrier protein] -> CO2 + 8-Amino-7-oxononanoate + ACP  (cytosol)
   Genes: SNS75215.1

Genes: SNT35867.1, SNR99474.1, SNS75311.1, SNS75215.1, SNS75246.1